One subsystem of 1437007.3 (emmamglass/PATHGENN), a genome-scale metabolic model of Streptococcus pyogenes STAB902: 9 reactions and 5 genes.
The model file names no subsystems; reactions are grouped by the subsystem or pathway that their identifiers have in BiGG, VMH, KEGG or MetaCyc, so a group may be only a fragment of its pathway.
Gene identifiers with a prefix, such as spg:SpyM3_0108, appear to be sequence matches in KEGG and can belong to other species.

1. Acetyl-Coa C-Acyltransferase, Putative / 3-Ketoacyl-Coa Thiolase, Putative, EC 2.3.1.16, 2.3.1.9
   Acetyl-CoA + Butyryl-CoA ⇌ 3-Oxohexanoyl-CoA + CoA  (cytosol)
   Genes: spg:SpyM3_0108 or spg:SpyM3_0369 or spg:SpyM3_1378

2. Palmitoyl-Coa Deacylase, EC 3.1.2.2, 3.1.2.22
   H2O + Palmitoyl-CoA → CoA + H+ + Palmitate  (cytosol)
   Genes: cyb:CYB_0112

3. Enoyl-Coa Hydratase (C8:0), EC 4.2.1.17, 4.2.1.74
   (S)-Hydroxyoctanoyl-CoA ⇌ (2E)-Octenoyl-CoA + H2O  (cytosol)
   Genes: dex:HWD60_13890

4. Enoyl-Coa Hydratase (C6:0), EC 4.2.1.-, 4.2.1.17, 4.2.1.74
   (S)-Hydroxyhexanoyl-CoA ⇌ (2E)-Hexenoyl-CoA + H2O  (cytosol)
   Genes: dex:HWD60_13890

5. Enoyl-Coa Hydratase (C14:0), EC 4.2.1.17, 4.2.1.74
   (S)-3-Hydroxytetradecanoyl-CoA ⇌ (2E)-Tetradecenoyl-CoA + H2O  (cytosol)
   Genes: dex:HWD60_13890

6. Enoyl-Coa Hydratase (C12:0), EC 4.2.1.17, 4.2.1.74
   (S)-3-Hydroxydodecanoyl-CoA ⇌ (2E)-Dodecenoyl-CoA + H2O  (cytosol)
   Genes: dex:HWD60_13890

7. Enoyl-Coa Hydratase (C10:0), EC 4.2.1.17, 4.2.1.74
   (S)-Hydroxydecanoyl-CoA ⇌ (2E)-Decenoyl-CoA + H2O  (cytosol)
   Genes: dex:HWD60_13890

8. (3S)-3-Hydroxyacyl-CoA hydro-lyase, EC 4.2.1.-, 4.2.1.134, 4.2.1.17
   (S)-3-Hydroxyacyl-CoA ⇌ trans-2-Enoyl-CoA + H2O  (cytosol)
   Genes: dex:HWD60_13890

9. Enoyl-Coa Hydratase (C16:0), EC 4.2.1.17, 4.2.1.74
   (S)-3-Hydroxyhexadecanoyl-CoA ⇌ (2E)-Hexadecenoyl-CoA + H2O  (cytosol)
   Genes: dex:HWD60_13890

Subsystem: Fatty acid elongation